Cardiolipin Biosynthesis CL(20:4(5Z,8Z,11Z,14Z)/18:1(9Z)/20:2(11Z,14Z)/18:4(6Z,9Z,12Z,15Z)) (SMP0240987)

Organism: Homo sapiens
Category: Metabolite Pathway / Metabolic

Reactions among these elements
1. Dihydroxyacetone phosphate + NADH => Glycerol 3-phosphate + NAD; catalyst: Glycerol-3-phosphate dehydrogenase [NAD(+)], cytoplasmic (GPD1)
2. Arachidonyl-CoA + Glycerol 3-phosphate => Coenzyme A + LysoPA(20:4(5Z,8Z,11Z,14Z)/0:0); catalyst: Glycerol-3-phosphate acyltransferase (GPAM)
3. LysoPA(20:4(5Z,8Z,11Z,14Z)/0:0) + Oleoyl-CoA => PA(20:4(5Z,8Z,11Z,14Z)/18:1(9Z)) + Coenzyme A; catalyst: 1-Acyl-sn-glycerol-3-phosphate acyltransferase epsilon (AGPAT5)
4. Cytidine triphosphate + PA(20:4(5Z,8Z,11Z,14Z)/18:1(9Z)) => Pyrophosphate + CDP-DG(20:4(5Z,8Z,11Z,14Z)/18:1(9Z)); catalyst: Phosphatidate cytidylyltransferase 2 (CDS2)
5. CDP-DG(20:4(5Z,8Z,11Z,14Z)/18:1(9Z)) + Glycerol 3-phosphate => PGP(20:4(5Z,8Z,11Z,14Z)/18:1(9Z)) + Cytidine monophosphate; catalyst: CDP-diacylglycerol--glycerol-3-phosphate 3-phosphatidyltransferase, mitochondrial (PGS1)

Proteins
Glycerol-3-phosphate dehydrogenase [NAD(+)], cytoplasmic (GPD1, P21695); 1-Acyl-sn-glycerol-3-phosphate acyltransferase epsilon (AGPAT5, Q9NUQ2); Phosphatidate cytidylyltransferase 2 (CDS2, O95674); CDP-diacylglycerol--glycerol-3-phosphate 3-phosphatidyltransferase, mitochondrial (PGS1, Q32NB8); Phosphatidylglycerophosphatase and protein-tyrosine phosphatase 1 (PTPMT1, Q8WUK0); Cardiolipin synthase (CRLS1, Q9UJA2); Glycerol-3-phosphate acyltransferase

Genes in the diagram
GPAM

Metabolites
Arachidonyl-CoA; CDP-DG(20:4(5Z,8Z,11Z,14Z)/18:1(9Z)); Coenzyme A; Cytidine monophosphate; Cytidine triphosphate; Dihydroxyacetone phosphate; Glycerol 3-phosphate; Hydrogen Ion; LysoPA(20:4(5Z,8Z,11Z,14Z)/0:0); NAD; NADH; Oleoyl-CoA; PA(20:4(5Z,8Z,11Z,14Z)/18:1(9Z)); PG(16:0/16:0); PGP(20:4(5Z,8Z,11Z,14Z)/18:1(9Z)); Phosphate; Pyrophosphate; Water

Description
Cardiolipin (CL) is an important component of the inner mitochondrial membrane where it constitutes about 20% of the total lipid composition. It is essential for the optimal function of numerous enzymes that are involved in mitochondrial energy metabolism (Wikipedia). Cardiolipin biosynthesis occurs mainly in the mitochondria, but there also exists an alternative synthesis route for CDP-diacylglycerol that takes place in the endoplasmic reticulum. This second route may supplement this pathway. All membrane-localized enzymes are coloured dark green in the image. First, dihydroxyacetone phosphate (or glycerone phosphate) from glycolysis is used by the cytosolic enzyme glycerol-3-phosphate dehydrogenase [NAD(+)] to synthesize sn-glycerol 3-phosphate. Second, the mitochondrial outer membrane enzyme glycerol-3-phosphate acyltransferase esterifies an acyl-group to the sn-1 position of sn-glycerol 3-phosphate to form 1-acyl-sn-glycerol 3-phosphate (lysophosphatidic acid or LPA). Third, the enzyme 1-acyl-sn-glycerol-3-phosphate acyltransferase converts LPA into phosphatidic acid (PA or 1,2-diacyl-sn-glycerol 3-phosphate) by esterifying an acyl-group to the sn-2 position of the glycerol backbone. PA is then transferred to the inner mitochondrial membrane to continue cardiolipin synthesis. Fourth, magnesium-dependent phosphatidate cytidylyltransferase catalyzes the conversion of PA into CDP-diacylglycerol. Fifth, CDP-diacylglycerol--glycerol-3-phosphate 3-phosphatidyltransferase synthesizes phosphatidylglycerophosphate (PGP). Sixth, phosphatidylglycerophosphatase and protein-tyrosine phosphatase dephosphorylates PGP to form phosphatidylglycerol (PG). Last, cardiolipin synthase catalyzes the synthesis of cardiolipin by transferring a phosphatidyl group from a second CDP-diacylglycerol to PG. It requires a divalent metal cation cofactor.

References
PMID 16678169, PMID 21173190, PMID 22409430, PMID 18238778, PMID 24549054, PMID 7772607, PMID 14702039, PMID 17974005